Reactions with no subsystem in an organism or community that the file does not name
Subsystem of SRR9220546.asm1 (Gibbons-Lab/2021_microbiome_course_data), a genome-scale metabolic model of an organism or community that the file does not name. It holds 46 reactions and 32 genes.

1. Aryl alcohol dehydrogenase
   NADH + Phenylacetaldehyde ⇌ NAD+ + Phenylethyl alcohol  (cytosol)

2. Phosphoadenylyl selenate reductase  thioredoxin
   3'-Phosphoadenylylselenate + Reduced thioredoxin → 2 H+ + Adenosine 3',5'-bisphosphate + Selenite + Oxidized thioredoxin  (cytosol)
   Genes: k141_31_48

3. Phosphoribosylaminoimidazole carboxylase
   5-amino-1-(5-phospho-D-ribosyl)imidazole + ATP + CO2 + H2O → 5-Carboxyamino-1-(5-phospho-D-ribosyl)imidazole + ADP + 2 H+ + Phosphate  (cytosol)
   Genes: k141_84_73

4. Phosphoribosylaminoimidazole carboxymutase
   5-Carboxyamino-1-(5-phospho-D-ribosyl)imidazole → 5-amino-1-(5-phospho-D-ribosyl)imidazole-4-carboxylate  (cytosol)
   Genes: k141_84_74

5. Alcohol dehydrogenase  forward rxn  ethanol   acetaldehyde
   Ethanol + Pyrroloquinoline-quinone → Acetaldehyde + Reduced pyrroloquinoline-quinone  (periplasm)

6. Anthranilate synthase (NH3)
   Chorismate + Ammonia → Anthranilate + H2O + Pyruvate  (cytosol)
   Genes: k141_129_22 and k141_129_23

7. Pyruvate acetaldehydetransferase (decarboxylating)
   2 H+ + Pyruvate + Thiamine diphosphate → 2-(alpha-Hydroxyethyl)thiamine diphosphate + CO2  (cytosol)
   Genes: k141_8_9

8. 2-aceto-2-hydroxybutanoate synthase
   2-(alpha-Hydroxyethyl)thiamine diphosphate + 2-Oxobutanoate → (S)-2-Aceto-2-hydroxybutanoate + H+ + Thiamine diphosphate  (cytosol)
   Genes: k141_8_9

9. PDC
   2-(alpha-Hydroxyethyl)thiamine diphosphate ⇌ Acetaldehyde + Thiamine diphosphate  (cytosol)

10. Biomass reaction
   0.000223 10-Formyltetrahydrofolate + 0.513689 L-Alanine + 0.000223 S-Adenosyl-L-methionine + 0.295792 L-Arginine + 0.241055 L-Asparagine + 0.241055 L-Aspartate + 54.1248 ATP + 0.005205 Calcium + 0.005205 Chloride + 0.000576 CoA + 0.0001 Co2+ + 0.133508 CTP + 0.000709 Copper + 0.09158 L-Cysteine + 0.026166 DATP + 0.027017 DCTP + 0.027017 DGTP + 0.026166 DTTP + 0.000223 FAD + 0.006715 Fe2+ + 0.007808 Iron (Fe3+) + 0.26316 L-Glutamine + 0.26316 L-Glutamate + 0.612638 Glycine + 0.215096 GTP + 48.6015 H2O + 0.094738 L-Histidine + 0.290529 L-Isoleucine + 0.195193 Potassium + 0.450531 L-Leucine + 0.343161 L-Lysine + 0.153686 L-Methionine + 0.008675 Magnesium + 0.000223 5,10-Methylenetetrahydrofolate + 0.000691 Manganese + 0.0001 Menaquinol 8 + 0.001831 NAD+ + 0.000447 NADP+ + 0.185265 L-Phenylalanine + 0.221055 L-Proline + 0.000223 Pyridoxal 5'-phosphate + 0.000223 Riboflavin C17H20N4O6 + 0.215792 L-Serine + 0.004338 Sulfate + 0.000223 5,6,7,8-Tetrahydrofolate + 0.000223 Thiamine diphosphate + 0.253687 L-Threonine + 0.056843 L-Tryptophan + 0.137896 L-Tyrosine + 0.1 Undecaprenyl-diphospho-N-acetylmuramoyl-(N-acetylglucosamine)-L-ala-D-glu-meso-2,6-diaminopimeloyl-D-ala-D-ala + 0.144104 UTP + 0.423162 L-Valine + 0.000341 Zinc → 53.95 ADP + 53.95 H+ + 53.9457 Phosphate + 0.773903 Diphosphate  (cytosol)

11. Acetolactate synthase
   2-(alpha-Hydroxyethyl)thiamine diphosphate + Pyruvate → (S)-2-Acetolactate + H+ + Thiamine diphosphate  (cytosol)
   Genes: k141_8_9

12. Arginine deiminase
   L-Arginine + H2O → L-Citrulline + H+ + Ammonia  (cytosol)
   Genes: k141_83_37

13. L-aspartate oxidase (deaminating; oxaloacetate)
   L-Aspartate + H2O + O2 → Hydrogen peroxide + H+ + Ammonia + Oxaloacetate  (cytosol)
   Genes: k141_88_39

14. Carbamate kinase
   ATP + CO2 + Ammonia → ADP + Carbamoyl phosphate + H+  (cytosol)
   Genes: k141_83_35

15. CTP synthase (NH3)
   ATP + Ammonia + UTP → ADP + CTP + H+ + Phosphate  (cytosol)
   Genes: k141_64_9

16. Cysteine lyase (nadph)
   L-Cysteine + H+ + NADPH → L-Alanine + Hydrogen sulfide + NADP+  (cytosol)
   Genes: k141_6_3
   MetaNetX MNXR97005

17. DCMP deaminase
   DCMP + H2O → DUMP + Ammonia  (cytosol)
   Genes: k141_84_34

18. Dihydromonapterin reductase
   Dihydromonapterin + H+ + NADH → NAD+ + Tetrahydromonapterin  (cytosol)
   Genes: k141_108_3

19. 1 4 dihydroxy 2 naphthoate octaprenyltransferase
   1,4-Dihydroxy-2-naphthoate + NAD+ + All-trans-Octaprenyl diphosphate → 2-Demethylmenaquinone 8 + CO2 + NADH + Diphosphate  (cytosol)
   Genes: k141_92_23

20. FGFT
   N2-Formyl-N1-(5-phospho-D-ribosyl)glycinamide + 2 H+ + 5,6,7,8-Tetrahydrofolate → N1-(5-Phospho-D-ribosyl)glycinamide + H2O + 5,10-Methenyltetrahydrofolate  (cytosol)
   Genes: k141_84_64

21. Fumarate reductase NADH
   Fumarate + H+ + NADH → NAD+ + Succinate  (cytosol)
   Genes: k141_114_16

22. Aldose 1 epimerase
   D-Galactose ⇌ Alpha D galactose  (cytosol)
   Genes: k141_4_21

23. Galactokinase
   Alpha D galactose + ATP → ADP + Alpha-D-Galactose 1-phosphate + H+  (cytosol)
   Genes: k141_4_22

24. Glutamine synthetase
   ATP + L-Glutamate + Ammonia → ADP + L-Glutamine + Phosphate  (cytosol)
   Genes: k141_64_8

25. Glutamyl tRNA synthetase
   ATP + L-Glutamate + TRNA (Glu) → AMP + L-Glutamyl-tRNA(Glu) + Diphosphate  (cytosol)
   Genes: k141_121_6

26. Glutaredoxin reductase, EC 1.8.4.2
   Glutaredoxin (oxidized) + 2 Reduced glutathione → Glutaredoxin (reduced) + Oxidized glutathione  (cytosol)
   MetaNetX MNXR100431

27. Carboxylic acid dissociation
   H+ + Bicarbonate ⇌ Carbonic acid  (cytosol)
   Genes: none (spontaneous)
   MetaNetX MNXR138494

28. Hydroxymethylbilane synthase
   H2O + 4 Porphobilinogen → 4 H+ + Hydroxymethylbilane + 4 Ammonia  (cytosol)

29. Malolactic enzyme
   H+ + L-Malate → CO2 + L-Lactate  (cytosol)
   Genes: k141_31_67

30. NADH peroxidase, EC 1.11.1.1
   Hydrogen peroxide + H+ + NADH → 2 H2O + NAD+  (cytosol)
   Genes: k141_80_47 or (k141_111_56 and k141_111_57)
   Rhea 18509, 18510; KEGG R00090; MetaNetX MNXR101879

31. NADH oxidase, EC 1.6.3.1, 1.6.3.3
   H+ + NADH + O2 → Hydrogen peroxide + NAD+  (cytosol)
   Genes: k141_10_6 or k141_134_22 or k141_80_47
   Rhea 11264, 11265; KEGG R07171; MetaNetX MNXR102010

32. Prenyl transferase
   Farnesyl diphosphate + 4 Isopentenyl diphosphate → All-trans-Heptaprenyl diphosphate + 4 Diphosphate  (cytosol)
   Genes: k141_92_17

33. Thymidine kinase GTPThymidine
   GTP + Thymidine → DTMP + GDP + H+  (cytosol)
   Genes: k141_173_23

34. Tryptophan synthase
   C'-(3-Indolyl)-glycerol 3-phosphate → Glyceraldehyde 3-phosphate + Indole  (cytosol)
   Genes: k141_129_17 and k141_129_18

35. Tryptophan synthase
   Indole + L-Serine ⇌ H2O + L-Tryptophan  (cytosol)
   Genes: k141_129_17 and k141_129_18

36. Aromatic amino acid aminotransferase phenylalanine
   Indolepyruvate + L-Phenylalanine ⇌ Phenylpyruvate + L-Tryptophan  (cytosol)
   Genes: k141_178_15

37. Aromatic amino acid aminotransferase phenylalanine
   4-Methyl-2-oxopentanoate + L-Phenylalanine ⇌ L-Leucine + Phenylpyruvate  (cytosol)
   Genes: k141_178_15

38. Aromatic amino acid aminotransferase tryptophan
   4-Methyl-2-oxopentanoate + L-Tryptophan ⇌ Indolepyruvate + L-Leucine  (cytosol)
   Genes: k141_178_15

39. Aromatic amino acid aminotransferase tryptophan
   (S)-3-Methyl-2-oxopentanoate + L-Tryptophan ⇌ L-Isoleucine + Indolepyruvate  (cytosol)
   Genes: k141_178_15

40. Aromatic amino acid aminotransferase phenylalanine
   (S)-3-Methyl-2-oxopentanoate + L-Phenylalanine ⇌ L-Isoleucine + Phenylpyruvate  (cytosol)
   Genes: k141_178_15

41. Aromatic amino acid aminotransferase tyrosine
   (S)-3-Methyl-2-oxopentanoate + L-Tyrosine ⇌ 3-(4-Hydroxyphenyl)pyruvate + L-Isoleucine  (cytosol)
   Genes: k141_178_15

42. Aromatic amino acid aminotransferase tyrosine
   4-Methyl-2-oxopentanoate + L-Tyrosine ⇌ 3-(4-Hydroxyphenyl)pyruvate + L-Leucine  (cytosol)
   Genes: k141_178_15

43. Aromatic amino acid aminotransferase tyrosine
   Phenylpyruvate + L-Tyrosine ⇌ 3-(4-Hydroxyphenyl)pyruvate + L-Phenylalanine  (cytosol)
   Genes: k141_178_15

44. Aromatic amino acid aminotransferase tyrosine
   Indolepyruvate + L-Tyrosine ⇌ 3-(4-Hydroxyphenyl)pyruvate + L-Tryptophan  (cytosol)
   Genes: k141_178_15

45. L-phenylalanine oxidoreductase (decarboxylating)
   O2 + L-Phenylalanine → CO2 + H2O + 2 Phenylacetamide  (cytosol)

46. Amidase
   H2O + 2 Phenylacetamide → H+ + Ammonia + Phenylacetic acid  (cytosol)
   Genes: k141_111_36